One subsystem of Stanieria-Cyanosphaera (paromita98/RECONSTRUCTION-OF-GENOME-SCALE-METABOLIC-MODEL), a genome-scale metabolic model of Stanieria cyanosphaera: 82 reactions and 8 genes.

1. Butanoate:CoA ligase (AMP-forming), EC 6.2.1.3
   ATP + CoA + Butyrate -> PPi + H+ + AMP + Butyryl-CoA  (cytosol)

2. Palmitate:CoA ligase (AMP-forming), EC 6.2.1.3
   ATP + CoA + Palmitate -> PPi + H+ + AMP + Palmitoyl-CoA  (cytosol)

3. FACOAL140(ISO), EC 6.2.1.3
   ATP + CoA + fa1 -> PPi + AMP + fa1coa  (cytosol)

4. FACOAL150(anteiso), EC 6.2.1.3
   ATP + CoA + fa4 -> PPi + AMP + fa4coa  (cytosol)

5. FACOAL150(ISO), EC 6.2.1.3
   ATP + CoA + fa3 -> PPi + AMP + fa3coa  (cytosol)

6. FACOAL160(ISO), EC 6.2.1.3
   ATP + CoA + fa6 -> PPi + AMP + fa6coa  (cytosol)

7. FACOAL170(anteiso), EC 6.2.1.3
   ATP + CoA + fa12 -> PPi + AMP + fa12coa  (cytosol)

8. FACOAL170(ISO), EC 6.2.1.3
   ATP + CoA + fa11 -> PPi + AMP + fa11coa  (cytosol)

9. (3R)-3-Hydroxybutanoyl-[acyl-carrier-protein] hydro-lyase, EC 4.2.1.59, 4.2.1.58, 4.2.1.60, 4.2.1.61
   (R)-3-Hydroxybutanoyl-[acyl-carrier protein] -> H2O + But-2-enoyl-[acyl-carrier protein]  (cytosol)

10. 3-hydroxyacyl-[acyl-carrier-protein] dehydratase (n-C4:0), EC 4.2.1.59, 4.2.1.58, 4.2.1.60, 4.2.1.61
   (R)-3-Hydroxyacyl-[acyl-carrier protein] <-> H2O + But-2-enoyl-[acyl-carrier protein]  (cytosol)

11. (3R)-3-Hydroxybutanoyl-[acyl-carrier-protein] hydro-lyase, EC 2.3.1.86
   D-3-Hydroxyhexanoyl-[acp] <-> H2O + (2E)-Hexenoyl-[acp]  (cytosol)
   Genes: NC_019748_1_245773_247245

12. (3R)-3-Hydroxypalmitoyl-[acyl-carrier-protein] hydro-lyase, EC 2.3.1.86
   R-3-hydroxypalmitoyl-acyl-carrierprotein- <-> H2O + (2E)-Hexadecenoyl-[acp]  (cytosol)
   Genes: NC_019748_1_245773_247245

13. (3R)-3-Hydroxybutanoyl-[acyl-carrier-protein] hydro-lyase, EC 2.3.1.86
   (R)-3-Hydroxyoctanoyl-[acyl-carrier protein] -> H2O + (2E)-Octenoyl-[acp]  (cytosol)
   Genes: NC_019748_1_245773_247245

14. (3R)-3-Hydroxypalmitoyl-[acyl-carrier-protein] hydro-lyase, EC 2.3.1.86
   HMA <-> H2O + (2E)-Tetradecenoyl-[acp]  (cytosol)
   Genes: NC_019748_1_245773_247245

15. (3R)-3-Hydroxypalmitoyl-[acyl-carrier-protein]:NADP+ oxidoreductase, EC 2.3.1.86
   NADP + R-3-hydroxypalmitoyl-acyl-carrierprotein- <-> H+ + NADPH + 3-oxohexadecanoyl-acp  (cytosol)
   Genes: NC_019748_1_245773_247245 or NC_019748_1_2458423_2459154

16. (3R)-3-Hydroxyhexanoyl-[acyl-carrier-protein]:NADP+ oxidoreductase, EC 2.3.1.86
   NADP + D-3-Hydroxyhexanoyl-[acp] <-> H+ + NADPH + 3-Oxohexanoyl-[acp]  (cytosol)
   Genes: NC_019748_1_245773_247245 or NC_019748_1_2458423_2459154

17. (3R)-3-Hydroxybutanoyl-[acyl-carrier protein]:NADP+ oxidoreductase, EC 2.3.1.86
   NADP + (R)-3-Hydroxybutanoyl-[acyl-carrier protein] <-> H+ + NADPH + Acetoacetyl-ACP  (cytosol)
   Genes: NC_019748_1_245773_247245 or NC_019748_1_2458423_2459154

18. (3R)-3-Hydroxydodecanoyl-[acyl-carrier-protein]:NADP+ oxidoreductase, EC 2.3.1.86
   NADP + D-3-Hydroxydodecanoyl-[acp] <-> H+ + NADPH + 3-oxododecanoyl-acp  (cytosol)
   Genes: NC_019748_1_245773_247245 or NC_019748_1_2458423_2459154

19. (3R)-3-Hydroxyoctanoyl-[acyl-carrier-protein]:NADP+ oxidoreductase, EC 2.3.1.86
   NADP + (R)-3-Hydroxyoctanoyl-[acyl-carrier protein] <-> H+ + NADPH + 3-oxooctanoyl-acp  (cytosol)
   Genes: NC_019748_1_245773_247245 or NC_019748_1_2458423_2459154

20. (3R)-3-Hydroxytetradecanoyl-[acyl-carrier-protein]:NADP+ oxidoreductase, EC 2.3.1.86
   NADP + HMA <-> H+ + NADPH + 3-oxotetradecanoyl-acp  (cytosol)
   Genes: NC_019748_1_245773_247245 or NC_019748_1_2458423_2459154

21. Octanoyl-[acyl-carrier protein]:malonyl-[acyl-carrier-protein] C-acyltransferase (decarboxylating), EC 2.3.1.179, 2.3.1.41
   H+ + Octanoyl-ACP + Malonyl-acyl-carrierprotein- -> CO2 + 3-oxodecanoyl-acp + ACP  (cytosol)
   Genes: NC_019748_1_1023802_1025031 or NC_019748_1_1466437_1467402 or NC_019748_1_245773_247245

22. (3R)-3-Hydroxydecanoyl-[acyl-carrier-protein]:NADP+ oxidoreductase, EC 2.3.1.86
   H+ + NADPH + 3-oxodecanoyl-acp -> NADP + (R)-3-Hydroxydecanoyl-[acyl-carrier protein]  (cytosol)
   Genes: NC_019748_1_245773_247245 or NC_019748_1_2458423_2459154

23. (3R)-3-Hydroxybutanoyl-[acyl-carrier-protein] hydro-lyase, EC 2.3.1.86
   (R)-3-Hydroxydecanoyl-[acyl-carrier protein] <-> H2O + (2E)-Decenoyl-[acp]  (cytosol)
   Genes: NC_019748_1_245773_247245

24. Tetradecanoyl-[acyl-carrier protein]:malonyl-[acyl-carrier-protein] C-acyltransferase (decarboxylating), EC 2.3.1.179, 2.3.1.41
   H+ + Myristoyl-ACP + Malonyl-acyl-carrierprotein- -> CO2 + 3-oxohexadecanoyl-acp + ACP  (cytosol)
   Genes: NC_019748_1_1023802_1025031 or NC_019748_1_1466437_1467402 or NC_019748_1_245773_247245

25. dodecanoyl-[acyl-carrier-protein]:malonyl-[acyl-carrier-protein] C-acyltransferase (decarboxylating), EC 2.3.1.179, 2.3.1.41
   H+ + Dodecanoyl-ACP + Malonyl-acyl-carrierprotein- -> CO2 + 3-oxotetradecanoyl-acp + ACP  (cytosol)
   Genes: NC_019748_1_1023802_1025031 or NC_019748_1_1466437_1467402 or NC_019748_1_245773_247245

26. butyryl-[acyl-carrier protein]:malonyl-[acyl-carrier-protein] C-acyltransferase (decarboxylating), EC 2.3.1.179, 2.3.1.41
   H+ + Butyryl-ACP + Malonyl-acyl-carrierprotein- -> CO2 + 3-Oxohexanoyl-[acp] + ACP  (cytosol)
   Genes: NC_019748_1_1023802_1025031 or NC_019748_1_1466437_1467402 or NC_019748_1_245773_247245

27. Decanoyl-[acyl-carrier protein]:malonyl-[acyl-carrier-protein] C-acyltransferase (decarboxylating), EC 2.3.1.179, 2.3.1.41
   H+ + Decanoyl-ACP + Malonyl-acyl-carrierprotein- -> CO2 + 3-oxododecanoyl-acp + ACP  (cytosol)
   Genes: NC_019748_1_1023802_1025031 or NC_019748_1_1466437_1467402 or NC_019748_1_245773_247245

28. hexanoyl-[acyl-carrier protein]:malonyl-[acyl-carrier-protein] C-acyltransferase (decarboxylating), EC 2.3.1.179, 2.3.1.41
   H+ + Hexanoyl-ACP + Malonyl-acyl-carrierprotein- -> CO2 + 3-oxooctanoyl-acp + ACP  (cytosol)
   Genes: NC_019748_1_1023802_1025031 or NC_019748_1_1466437_1467402 or NC_019748_1_245773_247245

29. Dodecanoyl-[acyl-carrier-protein] hydrolase, EC 3.1.2.21
   H2O + Dodecanoyl-ACP -> H+ + ACP + ddca  (cytosol)
   Genes: NC_019748_1_3321211_3323508 or NC_019748_1_4736581_4734368 or NC_019765_1_283490_285493 or NC_019765_1_302594_305059

30. acyl-coenzyme A ligase, EC 6.2.1.3
   ATP + CoA + ddca -> PPi + H+ + AMP + Lauroyl-CoA  (cytosol)

31. (3R)-3-Hydroxypalmitoyl-[acyl-carrier protein] hydro-lyase, EC 4.2.1.59, 4.2.1.58, 4.2.1.60, 4.2.1.61
   R-3-hydroxypalmitoyl-acyl-carrierprotein- <-> H2O + 2-Hexadecenoyl-[acyl-carrier protein]  (cytosol)

32. 3-oxoacyl-[acyl-carrier-protein] synthase (n-C12:1), EC 2.3.1.179, 2.3.1.41
   H+ + Malonyl-acyl-carrierprotein- + cis-dec-3-enoyl-[acyl-carrier protein] -> CO2 + ACP + 3-oxo-cis-dodec-5-enoyl-[acyl-carrier protein]  (cytosol)
   Genes: NC_019748_1_1023802_1025031

33. 3-oxoacyl-[acyl-carrier-protein] reductase (n-C12:1), EC 1.1.1.100
   H+ + NADPH + 3-oxo-cis-dodec-5-enoyl-[acyl-carrier protein] <-> NADP + (R)-3-hydroxy-cis-dodec-5-enoyl-[acyl-carrier protein]  (cytosol)
   Genes: NC_019748_1_2458423_2459154

34. 3-hydroxyacyl-[acyl-carrier-protein] dehydratase (n-C12:1), EC 4.2.1.59, 4.2.1.58, 4.2.1.60, 4.2.1.61
   (R)-3-hydroxy-cis-dodec-5-enoyl-[acyl-carrier protein] -> H2O + trans-3-cis-5-dodecenoyl-[acyl-carrier protein]  (cytosol)

35. 3-oxoacyl-[acyl-carrier-protein] synthase (n-C14:1), EC 2.3.1.179, 2.3.1.41
   H+ + Malonyl-acyl-carrierprotein- + cis-dodec-5-enoyl-[acyl-carrier protein] -> CO2 + ACP + 3-oxo-cis-myristol-7-eoyl-[acyl-carrier protein]  (cytosol)
   Genes: NC_019748_1_1023802_1025031

36. 3-oxoacyl-[acyl-carrier-protein] reductase (n-C14:1), EC 1.1.1.100
   H+ + NADPH + 3-oxo-cis-myristol-7-eoyl-[acyl-carrier protein] <-> NADP + (R)-3-hydroxy-cis-myristol-7-eoyl-[acyl-carrier protein]  (cytosol)
   Genes: NC_019748_1_2458423_2459154

37. 3-hydroxyacyl-[acyl-carrier-protein] dehydratase (n-C14:1), EC 4.2.1.59, 4.2.1.58, 4.2.1.60, 4.2.1.61
   (R)-3-hydroxy-cis-myristol-7-eoyl-[acyl-carrier protein] -> H2O + trans-3-cis-7-myristoleoyl-[acyl-carrier protein]  (cytosol)

38. 3-oxoacyl-[acyl-carrier-protein] synthase (n-C16:1), EC 2.3.1.179, 2.3.1.41
   H+ + Malonyl-acyl-carrierprotein- + Tetradecenoyl-ACP -> CO2 + ACP + 3-oxo-cis-palm-9-eoyl-[acyl-carrier protein]  (cytosol)
   Genes: NC_019748_1_1023802_1025031

39. 3-oxoacyl-[acyl-carrier-protein] reductase (n-C16:1), EC 1.1.1.100
   H+ + NADPH + 3-oxo-cis-palm-9-eoyl-[acyl-carrier protein] <-> NADP + (R)-3-hydroxy-cis-palm-9-eoyl-[acyl-carrier protein]  (cytosol)
   Genes: NC_019748_1_2458423_2459154

40. 3-hydroxyacyl-[acyl-carrier-protein] dehydratase (n-C16:1), EC 4.2.1.59, 4.2.1.58, 4.2.1.60, 4.2.1.61
   (R)-3-hydroxy-cis-palm-9-eoyl-[acyl-carrier protein] -> H2O + trans-3-cis-9-palmitoleoyl-[acyl-carrier protein]  (cytosol)

41. 3-oxoacyl-[acyl-carrier-protein] synthase (n-C18:0), EC 2.3.1.179, 2.3.1.41
   H+ + Malonyl-acyl-carrierprotein- + Palmitoyl-ACP -> CO2 + ACP + 3-Oxooctadecanoyl-[acyl-carrier protein]  (cytosol)
   Genes: NC_019748_1_1023802_1025031

42. 3-oxoacyl-[acyl-carrier-protein] reductase (n-C18:0), EC 1.1.1.100
   H+ + NADPH + 3-Oxooctadecanoyl-[acyl-carrier protein] <-> NADP + R-3-Hydroxyoctadecanoyl-acyl-carrierprotein-  (cytosol)
   Genes: NC_019748_1_2458423_2459154

43. 3-hydroxyacyl-[acyl-carrier-protein] dehydratase (n-C18:0), EC 4.2.1.59, 4.2.1.58, 4.2.1.60, 4.2.1.61
   R-3-Hydroxyoctadecanoyl-acyl-carrierprotein- -> H2O + trans-octadec-2-enoyl-[acyl-carrier protein]  (cytosol)

44. 3-oxoacyl-[acyl-carrier-protein] synthase (n-C18:1), EC 2.3.1.179, 2.3.1.41
   H+ + Malonyl-acyl-carrierprotein- + Hexadecenoyl-ACP -> CO2 + ACP + 3-oxo-cis-vacc-11-enoyl-[acyl-carrier protein]  (cytosol)
   Genes: NC_019748_1_1023802_1025031

45. 3-oxoacyl-[acyl-carrier-protein] reductase (n-C18:1), EC 1.1.1.100
   H+ + NADPH + 3-oxo-cis-vacc-11-enoyl-[acyl-carrier protein] <-> NADP + (R)-3-hydroxy-cis-vacc-11-enoyl-[acyl-carrier protein]  (cytosol)
   Genes: NC_019748_1_2458423_2459154

46. 3-hydroxyacyl-[acyl-carrier-protein] dehydratase (n-C18:1), EC 4.2.1.59, 4.2.1.58, 4.2.1.60, 4.2.1.61
   (R)-3-hydroxy-cis-vacc-11-enoyl-[acyl-carrier protein] -> H2O + trans-3-cis-11-vacceoyl-[acyl-carrier protein]  (cytosol)

47. fatty-acyl-ACP hydrolase, EC 3.1.2.14
   H2O + Decanoyl-ACP -> H+ + ACP + Decanoate  (cytosol)

48. fatty-acid--CoA ligase (decanoate), peroxisomal, EC 6.2.1.3
   ATP + CoA + Decanoate -> PPi + H+ + AMP + Decanoyl-CoA  (cytosol)

49. fatty-acyl-ACP hydrolase, EC 3.1.2.14
   H2O + Myristoyl-ACP -> H+ + ACP + Myristic acid  (cytosol)

50. acyl-coenzyme A ligase, EC 6.2.1.3
   ATP + CoA + Myristic acid -> PPi + H+ + AMP + Myristoyl-CoA  (cytosol)

51. fatty-acyl-ACP hydrolase, EC 3.1.2.14
   H2O + Octanoyl-ACP -> H+ + ACP + octanoate  (cytosol)

52. octanoyl-CoA ligase, EC 6.2.1.3
   ATP + CoA + octanoate -> PPi + H+ + AMP + Octanoyl-CoA  (cytosol)

53. fatty-acid-CoA ligase (decanoate transport via vectoral Co-A coupling), EC 6.2.1.3
   ATP [cytosol] + CoA [cytosol] + H+ [extracellular space] + Decanoate [extracellular space] -> PPi [cytosol] + 2 H+ [cytosol] + AMP [cytosol] + Decanoyl-CoA [cytosol]

54. fatty-acid-CoA ligase (dodecanoate transport via vectoral Co-A coupling), EC 6.2.1.3
   ATP [cytosol] + CoA [cytosol] + H+ [extracellular space] + ddca [extracellular space] -> PPi [cytosol] + 2 H+ [cytosol] + AMP [cytosol] + Lauroyl-CoA [cytosol]

55. fatty-acid-CoA ligase (tetradecanoate transport via vectoral Co-A coupling), EC 6.2.1.3
   ATP [cytosol] + CoA [cytosol] + H+ [extracellular space] + Myristic acid [extracellular space] -> PPi [cytosol] + 2 H+ [cytosol] + AMP [cytosol] + Myristoyl-CoA [cytosol]

56. fatty-acid-CoA ligase (tetradecenoate transport via vectoral Co-A coupling), EC 6.2.1.3
   ATP [cytosol] + CoA [cytosol] + H+ [extracellular space] + tetradecenoate [extracellular space] -> PPi [cytosol] + H+ [cytosol] + AMP [cytosol] + Tetradecenoyl-CoA [cytosol]

57. fatty-acid-CoA ligase (hexadecanoate transport via vectoral Co-A coupling), EC 6.2.1.3
   ATP [cytosol] + CoA [cytosol] + H+ [extracellular space] + Palmitate [extracellular space] -> PPi [cytosol] + 2 H+ [cytosol] + AMP [cytosol] + Palmitoyl-CoA [cytosol]

58. fatty-acid-CoA ligase (hexadecenoate transport via vectoral Co-A coupling), EC 6.2.1.3
   ATP [cytosol] + CoA [cytosol] + H+ [extracellular space] + hexadecenoate [extracellular space] -> PPi [cytosol] + H+ [cytosol] + AMP [cytosol] + Hexadecenoyl-CoA [cytosol]

59. fatty-acid-CoA ligase (octadecanoate transport via vectoral Co-A coupling), EC 6.2.1.3
   ATP [cytosol] + CoA [cytosol] + H+ [extracellular space] + ocdca [extracellular space] -> PPi [cytosol] + 2 H+ [cytosol] + AMP [cytosol] + strcoa [cytosol]

60. fatty-acid-CoA ligase (octadecenoate transport via vectoral Co-A coupling), EC 6.2.1.3
   ATP [cytosol] + CoA [cytosol] + H+ [extracellular space] + octadecenoate [extracellular space] -> PPi [cytosol] + H+ [cytosol] + AMP [cytosol] + Octadecenoyl-CoA [cytosol]

61. fatty-acid-CoA ligase (hexanoate transport via vectoral Co-A coupling), EC 6.2.1.3
   ATP [cytosol] + CoA [cytosol] + H+ [extracellular space] + Hexanoate [extracellular space] -> PPi [cytosol] + 2 H+ [cytosol] + AMP [cytosol] + Hexanoyl-CoA [cytosol]

62. fatty-acid-CoA ligase (octanoate transport via vectoral Co-A coupling), EC 6.2.1.3
   ATP [cytosol] + CoA [cytosol] + H+ [extracellular space] + octanoate [extracellular space] -> PPi [cytosol] + 2 H+ [cytosol] + AMP [cytosol] + Octanoyl-CoA [cytosol]

63. fatty-acid--CoA ligase (octadecynoate), EC 6.2.1.3
   ATP + CoA + octadecynoate -> PPi + AMP + Octadecynoyl-CoA  (cytosol)

64. fatty-acyl-ACP hydrolase, EC 3.1.2.14
   H2O + Octadecanoyl-ACP -> H+ + ACP + ocdca  (cytosol)

65. acyl-coenzyme A ligase, EC 6.2.1.3
   ATP + CoA + ocdca -> PPi + H+ + AMP + strcoa  (cytosol)

66. fatty-acid--CoA ligase (Iso-C16:1), EC 6.2.1.3
   ATP + CoA + Fatty acid (Iso-C16:1) <-> PPi + H+ + AMP + Iso-C16:1 CoA  (cytosol)

67. fatty-acid--CoA ligase (anteiso-C17:1), EC 6.2.1.3
   ATP + CoA + Fatty acid (Anteiso-C17:1) <-> PPi + H+ + AMP + Anteiso-C17:1 CoA  (cytosol)

68. fatty-acid--CoA ligase (Iso-C17:1), EC 6.2.1.3
   ATP + CoA + Fatty acid (Iso-C17:1) <-> PPi + H+ + AMP + Iso-C17:1 CoA  (cytosol)

69. fatty-acid--CoA ligase (Iso-C14:0), EC 6.2.1.3
   ATP + CoA + fa1 -> PPi + AMP + Iso-C14:0 CoA  (cytosol)

70. fatty-acid--CoA ligase (anteiso-C15:0), EC 6.2.1.3
   ATP + CoA + fa4 -> PPi + AMP + Anteiso-C15:0 CoA  (cytosol)

71. fatty-acid--CoA ligase (Iso-C15:0), EC 6.2.1.3
   ATP + CoA + fa3 -> PPi + AMP + Iso-C15:0 CoA  (cytosol)

72. fatty-acid--CoA ligase (Iso-C16:0), EC 6.2.1.3
   ATP + CoA + fa6 -> PPi + AMP + Iso-C16:0 CoA  (cytosol)

73. fatty-acid--CoA ligase (Iso-C17:0), EC 6.2.1.3
   ATP + CoA + fa11 -> PPi + AMP + Iso-C17:0 CoA  (cytosol)

74. acyl coa transferase (c18:1(c9)), EC 6.2.1.3
   ATP + CoA + Oleate -> PPi + H+ + AMP + cis-octadec-9-enoyl-coa  (cytosol)

75. b-ketoacyl synthetase (Iso-C14:0), EC 2.3.1.179, 2.3.1.41
   12 H+ + 8 NADPH + 4 Malonyl-acyl-carrierprotein- + Iso-C6:0 ACP -> 4 H2O + 4 CO2 + 8 NADP + 4 ACP + Iso-C14:0 ACP  (cytosol)
   Genes: NC_019748_1_1023802_1025031

76. b-ketoacyl synthetase (Iso-C15:0), EC 2.3.1.179, 2.3.1.41
   12 H+ + 8 NADPH + 4 Malonyl-acyl-carrierprotein- + Iso-C7:0 ACP -> 4 H2O + 4 CO2 + 8 NADP + 4 ACP + iso-C15:0 ACP  (cytosol)
   Genes: NC_019748_1_1023802_1025031

77. b-ketoacyl synthetase (C15:0), EC 2.3.1.179, 2.3.1.41
   15 H+ + 10 NADPH + 5 Malonyl-acyl-carrierprotein- + Fatty Acid (n-C5:0 ACP) -> 5 H2O + 5 CO2 + 10 NADP + 5 ACP + pentadecanoyl-ACP (n-C15:0ACP)  (cytosol)
   Genes: NC_019748_1_1023802_1025031

78. b-ketoacyl synthetase (Iso-C16:0), EC 2.3.1.179, 2.3.1.41
   15 H+ + 10 NADPH + 5 Malonyl-acyl-carrierprotein- + Iso-C6:0 ACP -> 5 H2O + 5 CO2 + 10 NADP + 5 ACP + Iso-C16:0 ACP  (cytosol)
   Genes: NC_019748_1_1023802_1025031

79. b-ketoacyl synthetase (C17:0), EC 2.3.1.179, 2.3.1.41
   18 H+ + 12 NADPH + 6 Malonyl-acyl-carrierprotein- + Fatty Acid (n-C5:0 ACP) -> 6 H2O + 6 CO2 + 12 NADP + 6 ACP + heptadecanoyl-ACP (n-C17:0ACP)  (cytosol)
   Genes: NC_019748_1_1023802_1025031

80. MALONYL-ACPDECARBOX-RXN, EC 2.3.1.179, 2.3.1.41
   H+ + Malonyl-acyl-carrierprotein- -> CO2 + Acetyl-ACP  (cytosol)
   Genes: NC_019748_1_1023802_1025031

81. Acyl-[acyl-carrier-protein]:malonyl-[acyl-carrier-protein] C-acyltransferase (decarboxylating), EC 2.3.1.179, 2.3.1.41
   H+ + Malonyl-acyl-carrierprotein- + Acetyl-ACP -> CO2 + Acetoacetyl-ACP + ACP  (cytosol)
   Genes: NC_019748_1_1023802_1025031 or NC_019748_1_1466437_1467402 or NC_019748_1_245773_247245

82. RXN-9548, EC 3.1.2.14
   H2O + Stearoyl-[acyl-carrier protein] -> H+ + ACP + ocdca  (cytosol)

Subsystem: stearate biosynthesis IV